Path2Models BMID000000141385: Nitrogen metabolism
Organism: Campylobacter fetus subsp. fetus (strain 82-40)
20 reactions and 18 genes.
The model assigns no subsystems; reactions are grouped by the KEGG pathway of their KEGG reaction, so a group may be only a fragment of its pathway. Arrows are two-way because the pipeline did not curate directions.

1. L-Glutamate:ammonia ligase (ADP-forming), EC 6.3.1.2
   H(+) + L-glutamine zwitterion + ADP + phosphate ⇌ NH4(+) + ATP + L-glutamate  (intracellular)
   Genes: CFF8240_1054
   KEGG R00253

2. L-Glutamate:NADP+ oxidoreductase (transaminating), EC 1.4.1.13
   H(+) + 2-oxoglutarate + L-glutamine zwitterion + NADPH ⇌ NADP(+) + 2 L-glutamate  (intracellular)
   Genes: CFF8240_1486 or CFF8240_1487 or CFF8240_0897 or CFF8240_1557 or CFF8240_1611 or CFF8240_1617
   KEGG R00114

3. L-glutamate:NAD+ oxidoreductase (transaminating), EC 1.4.1.14
   H(+) + NADH(2-) + 2-oxoglutarate + L-glutamine zwitterion ⇌ NAD(+) + 2 L-glutamate  (intracellular)
   Genes: CFF8240_1486 or CFF8240_1487 or CFF8240_0897 or CFF8240_1557 or CFF8240_1611 or CFF8240_1617
   KEGG R00093

4. L-glutamate:NAD+ oxidoreductase (deaminating), EC 1.4.1.2, 1.4.1.3, 1.4.1.4
   H2O + NAD(+) + L-glutamate ⇌ H(+) + NADH(2-) + NH4(+) + 2-oxoglutarate  (intracellular)
   Genes: CFF8240_1557 or CFF8240_0897 or CFF8240_1486 or CFF8240_1487
   KEGG R00243

5. L-Glutamate:NADP+ oxidoreductase (deaminating), EC 1.4.1.13, 1.4.1.2, 1.4.1.3, 1.4.1.4
   H2O + NADP(+) + L-glutamate ⇌ H(+) + NH4(+) + 2-oxoglutarate + NADPH  (intracellular)
   Genes: CFF8240_1557 or CFF8240_0897 or CFF8240_1486 or CFF8240_1487
   KEGG R00248

6. ammonia:NAD+ oxidoreductase, EC 1.7.1.10, 1.7.99.1
   2 H(+) + NADH(2-) + hydroxylamine ⇌ NH4(+) + H2O + NAD(+)  (intracellular)
   Genes: CFF8240_0918
   KEGG R00143

7. nitrite:NAD+ oxidoreductase, EC 1.17.3.2, 1.7.1.1, 1.7.1.2
   H(+) + NADH(2-) + nitrate ⇌ nitrite + H2O + NAD(+)  (intracellular)
   Genes: CFF8240_1158 or CFF8240_1161
   KEGG R00794

8. NIRBD-RXN.c, EC 1.6.6.-, 1.7.1.4
   5 H(+) + 3 NADH(2-) + nitrite ⇌ NH4(+) + 2 H2O + 3 NAD(+)  (intracellular)
   Genes: CFF8240_1243 or CFF8240_1244
   KEGG R00787

9. ammonia:ferricytochrome-c oxidoreductase, EC 1.7.2.2
   6 H(+) + nitrite + 6 ferrocytochrome c ⇌ NH4(+) + 2 H2O + 6 ferricytochrome c  (intracellular)
   Genes: CFF8240_1243 or CFF8240_1244
   KEGG R05712

10. nitrogen:ferricytochrome-c oxidoreductase (N2O-forming), EC 1.7.2.4
   H2O + 2 ferricytochrome c + dinitrogen ⇌ 2 H(+) + 2 ferrocytochrome c + dinitrogen oxide  (intracellular)
   Genes: CFF8240_0440
   KEGG R02804

11. Nitrile aminohydrolase, EC 3.5.5.1, 3.5.5.2, 3.5.5.5, 3.5.5.7
   2 H2O + a nitrile ⇌ NH4(+) + fatty acid anion  (intracellular)
   Genes: CFF8240_0615
   KEGG R00540

12. Reduced flavodoxin:dinitrogen oxidoreductase (ATP-hydrolysing), EC 1.19.6.1
   H2O + ATP + 6 a reduced flavodoxin + dinitrogen ⇌ 2 NH4(+) + 6 an oxidized flavodoxin + ADP + phosphate  (intracellular)
   Genes: CFF8240_0110 or CFF8240_0900
   KEGG R05186

13. reduced ferredoxin:dinitrogen oxidoreductase (ATP-hydrolysing), EC 1.18.6.1
   8 H(+) + 8 reduced ferredoxin + 16 H2O + 16 ATP + dinitrogen ⇌ 2 NH4(+) + 8 oxidized ferredoxin + 16 ADP + 16 phosphate + H2  (intracellular)
   Genes: CFF8240_0110 or CFF8240_0900
   KEGG R05185

14. nitrite:ferredoxin oxidoreductase, EC 1.7.7.2
   nitrite + 2 oxidized ferredoxin + H2O ⇌ 2 reduced ferredoxin + nitrate  (intracellular)
   Genes: CFF8240_1158 or CFF8240_1161
   KEGG R00791

15. Ammonia:ferredoxin oxidoreductase, EC 1.7.7.1
   7 H(+) + nitrite + 6 reduced ferredoxin ⇌ NH4(+) + 6 oxidized ferredoxin + 2 H2O  (intracellular)
   Genes: CFF8240_1243 or CFF8240_1244
   KEGG R00790

16. Nitrite reductase (NAD(P)H), EC 1.7.1.4
   5 H(+) + nitrite + 3 NADPH ⇌ NH4(+) + 2 H2O + 3 NADP(+)  (intracellular)
   Genes: CFF8240_1243 or CFF8240_1244
   KEGG R00789

17. nitrite:NADP+ oxidoreductase, EC 1.7.1.1, 1.7.1.2, 1.7.1.3
   H(+) + nitrate + NADPH ⇌ nitrite + H2O + NADP(+)  (intracellular)
   Genes: CFF8240_1158 or CFF8240_1161
   KEGG R00796

18. nitrite:acceptor oxidoreductase, EC 1.7.99.4
   nitrite + H2O + an oxidized electron acceptor ⇌ nitrate + AH2  (intracellular)
   Genes: CFF8240_1158 or CFF8240_1161
   KEGG R00798

19. ethylnitronate:oxygen 2-oxidoreductase (nitrite-forming), EC 1.13.12.16
   H(+) + nitrite + H2O + flavin mononucleotide + acetaldehyde ⇌ FMNH2 + nitroethane + dioxygen  (intracellular)
   Genes: CFF8240_1210
   KEGG R00025

20. carbonate hydro-lyase (carbon-dioxide-forming), EC 1.6.5.4, 4.2.1.1
   H(+) + bicarbonate ⇌ CO(2) + H2O  (intracellular)
   Genes: CFF8240_1736
   KEGG R00132, R10092

Genes: CFF8240_1486, CFF8240_1487, CFF8240_0897, CFF8240_1557, CFF8240_1611, CFF8240_1617, CFF8240_1054, CFF8240_1158, CFF8240_1161, CFF8240_1210, CFF8240_0918, CFF8240_1243, CFF8240_1244, CFF8240_0440, CFF8240_0615, CFF8240_1736, CFF8240_0110, CFF8240_0900